A KEGG organism pathway
Organism: Ilumatobacter coccineus (Prokaryotes > Bacteria > Actinomycetota > Ilumatobacter)
Genes are placed on KEGG's reference pathway by orthology. The organism may not use every step.
Only part of this genome's gene assignments is listed here.

## Reaction sequence 1
1) D-Fructose 6-phosphate => D-Glucosamine 6-phosphate. L-Glutamine + D-Fructose 6-phosphate <=> L-Glutamate + D-Glucosamine 6-phosphate (R00768, EC 2.6.1.16). Catalysed by glutamine---fructose-6-phosphate transaminase (isomerizing): glmS (YM304_08840).
2) D-Glucosamine 6-phosphate => alpha-D-Glucosamine 1-phosphate. alpha-D-Glucosamine 1-phosphate <=> D-Glucosamine 6-phosphate (R02060, EC 5.4.2.10). Catalysed by phosphoglucosamine mutase: glmM (YM304_08820).
3) alpha-D-Glucosamine 1-phosphate => N-Acetyl-alpha-D-glucosamine 1-phosphate. Acetyl-CoA + alpha-D-Glucosamine 1-phosphate <=> CoA + N-Acetyl-alpha-D-glucosamine 1-phosphate (R05332, EC 2.3.1.157). Catalysed by bifunctional UDP-N-acetylglucosamine pyrophosphorylase / glucosamine-1-phosphate N-acetyltransferase: glmU (YM304_33080).
4) N-Acetyl-alpha-D-glucosamine 1-phosphate => UDP-N-acetyl-alpha-D-glucosamine. UTP + N-Acetyl-alpha-D-glucosamine 1-phosphate <=> Diphosphate + UDP-N-acetyl-alpha-D-glucosamine (R00416, EC 2.7.7.23). Catalysed by bifunctional UDP-N-acetylglucosamine pyrophosphorylase / glucosamine-1-phosphate N-acetyltransferase: glmU.
5) UDP-N-acetyl-alpha-D-glucosamine => UDP-N-acetyl-3-(1-carboxyvinyl)-D-glucosamine. Phosphoenolpyruvate + UDP-N-acetyl-alpha-D-glucosamine <=> UDP-N-acetyl-3-(1-carboxyvinyl)-D-glucosamine + Orthophosphate (R00660, EC 2.5.1.7). Catalysed by UDP-N-acetylglucosamine 1-carboxyvinyltransferase: murA (YM304_10760).
6) UDP-N-acetyl-3-(1-carboxyvinyl)-D-glucosamine => UDP-N-acetylmuramate. UDP-N-acetylmuramate + NAD+ <=> UDP-N-acetyl-3-(1-carboxyvinyl)-D-glucosamine + NADH + H+ (R03191, EC 1.3.1.98). Catalysed by UDP-N-acetylmuramate dehydrogenase: murB (YM304_19480). Alternatively: UDP-N-acetylmuramate + NADP+ <=> UDP-N-acetyl-3-(1-carboxyvinyl)-D-glucosamine + NADPH + H+ (R03192, EC 1.3.1.98). Catalysed by UDP-N-acetylmuramate dehydrogenase: murB.

## Reaction sequence 2
1) D-Glucose 1-phosphate => dTDP-glucose. dTTP + D-Glucose 1-phosphate <=> Diphosphate + dTDP-glucose (R02328, EC 2.7.7.24). Catalysed by glucose-1-phosphate thymidylyltransferase: rmlA (YM304_28710).
2) dTDP-glucose => dTDP-4-oxo-6-deoxy-D-glucose. dTDP-glucose <=> dTDP-4-oxo-6-deoxy-D-glucose + H2O (R06513, EC 4.2.1.46). Catalysed by dTDP-glucose 4,6-dehydratase: rmlB (YM304_28720).
3) dTDP-4-oxo-6-deoxy-D-glucose <=> dTDP-4-dehydro-beta-L-rhamnose (R06514, EC 5.1.3.13). Catalysed by dTDP-4-dehydrorhamnose 3,5-epimerase: rmlC (YM304_28730).
4) dTDP-4-dehydro-beta-L-rhamnose => dTDP-L-rhamnose. dTDP-L-rhamnose + NADP+ <=> dTDP-4-dehydro-beta-L-rhamnose + NADPH + H+ (R02777, EC 1.1.1.133). Catalysed by dTDP-4-dehydrorhamnose reductase: YM304_10960, rmlD (YM304_28700).

## Reaction sequence 3
1) GDP-mannose => GDP-4-dehydro-6-deoxy-D-mannose. GDP-mannose <=> GDP-4-dehydro-6-deoxy-D-mannose + H2O (R00888, EC 4.2.1.47). Catalysed by GDPmannose 4,6-dehydratase: gmd (YM304_28590), gmd (YM304_30230).
2) GDP-4-dehydro-6-deoxy-D-mannose => GDP-L-fucose. GDP-L-fucose + NADP+ <=> GDP-4-dehydro-6-deoxy-D-mannose + NADPH + H+ (R05692, EC 1.1.1.271). Catalysed by GDP-L-fucose synthase: fcl (YM304_32850).

## Reaction sequence 4 (genes listed for only part of it)
1) D-Fructose 6-phosphate <=> D-Mannose 6-phosphate. D-Mannose 6-phosphate <=> D-Fructose 6-phosphate (R00772, EC 5.3.1.8). Catalysed by mannose-6-phosphate isomerase: manA (YM304_27410).
2) D-Mannose 6-phosphate <=> D-Mannose 1-phosphate (R01818, EC 5.4.2.8). Catalysed by phosphomannomutase: pgm (YM304_11120), manB (YM304_28490).
3) D-Mannose 1-phosphate => GDP-mannose. Reaction R00885.

## Reaction sequence 5 (genes listed for only part of it)
1) alpha-D-Glucose => alpha-D-Glucose 6-phosphate. ATP + alpha-D-Glucose <=> ADP + alpha-D-Glucose 6-phosphate (R01786, EC 2.7.1.2). Catalysed by glucokinase: glk (YM304_19170), YM304_36430. Alternatively: Polyphosphate + alpha-D-Glucose <=> Polyphosphate + alpha-D-Glucose 6-phosphate (R02189, EC 2.7.1.63). Catalysed by polyphosphate glucokinase: ppgK (YM304_17730), ppgK (YM304_30890).
2) alpha-D-Glucose 6-phosphate => D-Glucose 1-phosphate. Reaction R00959.
3) D-Glucose 1-phosphate => UDP-glucose. UTP + D-Glucose 1-phosphate <=> Diphosphate + UDP-glucose (R00289, EC 2.7.7.9). Catalysed by UTP--glucose-1-phosphate uridylyltransferase: galU (YM304_11010).

## Reaction sequence 6 (genes listed for only part of it)
1) UDP-glucose => UDP-glucuronate. UDP-glucose + H2O + 2 NAD+ <=> UDP-glucuronate + 2 NADH + 2 H+ (R00286, EC 1.1.1.22). Catalysed by UDPglucose 6-dehydrogenase: ugd (YM304_22050), ugd (YM304_30190).
2) UDP-glucuronate => UDP-D-xylose. UDP-glucuronate <=> UDP-D-xylose + CO2 (R01384, EC 4.1.1.35). Catalysed by UDP-glucuronate decarboxylase: YM304_22060.
3) UDP-D-xylose <=> UDP-L-arabinose. Reaction R01473.

## Further reactions
- UDP-N-acetyl-alpha-D-glucosamine => N-Acetyl-D-mannosamine. UDP-N-acetyl-alpha-D-glucosamine + H2O <=> N-Acetyl-D-mannosamine + UDP (R00414, EC 3.2.1.183). Catalysed by UDP-N-acetylglucosamine 2-epimerase (hydrolysing): neuC (YM304_30300).
- CDP-3,6-dideoxy-D-glucose <=> CDP-3,6-dideoxy-D-mannose (R04266, EC 5.1.3.10). Catalysed by CDP-paratose 2-epimerase: YM304_22180.
- UDP-2-acetamido-3-amino-2,3-dideoxy-alpha-D-glucuronate => UDP-2,3-diacetamido-2,3-dideoxy-alpha-D-glucuronate. Acetyl-CoA + UDP-2-acetamido-3-amino-2,3-dideoxy-alpha-D-glucuronate <=> CoA + UDP-2,3-diacetamido-2,3-dideoxy-alpha-D-glucuronate (R10100, EC 2.3.1.201). Catalysed by UDP-2-acetamido-3-amino-2,3-dideoxy-glucuronate N-acetyltransferase: YM304_14470.
- alpha-D-Galactose => alpha-D-Galactose 1-phosphate. ATP + alpha-D-Galactose <=> ADP + alpha-D-Galactose 1-phosphate (R01092, EC 2.7.1.6). Catalysed by galactokinase: galK (YM304_17860).
- UDP-glucose <=> UDP-alpha-D-galactose (R00291, EC 5.1.3.2). Catalysed by UDP-glucose 4-epimerase: galE (YM304_14640), galE (YM304_28620), galE (YM304_30250), YM304_37740.
- D-Glucose 1-phosphate => ADP-glucose. ATP + D-Glucose 1-phosphate <=> Diphosphate + ADP-glucose (R00948, EC 2.7.7.27). Catalysed by glucose-1-phosphate adenylyltransferase: glgC (YM304_18920).
- alpha-D-Glucose 6-phosphate <=> D-Fructose 6-phosphate (R13199, EC 5.3.1.9). Catalysed by glucose-6-phosphate isomerase: pgl_pgi (YM304_30670).

This pathway is Biosynthesis of nucleotide sugars - Ilumatobacter coccineus.
KEGG pathway aym01250
Class: Pathway map

## Modules complete in this genome
- UDP-Gal biosynthesis, Gal => UDP-Gal (M00554)
- dTDP-L-Rha biosynthesis, Glc-1P => dTDP-L-Rha (M00793)
- UDP-GlcNAc biosynthesis, prokaryotes, Fru-6P => UDP-GlcNAc (M00909)
- UDP-MurNAc biosynthesis, Fru-6P => UDP-MurNAc (M00995)
- GDP-L-Fuc biosynthesis, GDP-Man => GDP-L-Fuc (M01016)
- GDP-Man biosynthesis, Fru-6P => GDP-Man (M01000)
